Transport in an organism or community that the file does not name (part 72 of 101)
Subsystem of modelKMX_PHO (edkerk/pcSecYeastSpecies), a genome-scale metabolic model of an organism or community that the file does not name. It holds 21476 reactions and 269 genes.
The model file names no subsystems; reactions are grouped by the subsystem or pathway that their identifiers have in BiGG, VMH, KEGG or MetaCyc, so a group may be only a fragment of its pathway.

- KLMA_90002_folding [cell envelope] → r 0175 2 complex [cytoplasm]. r_0175_2_complex_formation, no gene assigned.
- H2O [cytoplasm] + KLMA 90003 translocate 3 [cytoplasm] → KLMA_90003 [endoplasmic reticulum] + KLMA_90003_sp [endoplasmic reticulum]. KLMA_90003 Signal peptidase, no gene assigned.
- dolichyl D-mannosyl phosphate [endoplasmic reticulum] + KLMA_90003 [endoplasmic reticulum] → dolichyl phosphate[endoplasmic reticulum] + KLMA_90003_OG_M1 [endoplasmic reticulum]. KLMA_90003_OG_EROG_Pmt2p_Pmt5p_Pmt1p_Pmt6p_Pmt4p_Pmt3p_complex ER O-glycosylation, no gene assigned.
- Glucose(3)Mannose(9)GlucoseNAc(2)-PP-dolichol [endoplasmic reticulum] + KLMA_90003_OG_M1 [endoplasmic reticulum] → dolichyl phosphate[endoplasmic reticulum] + KLMA_90003_OG_M1_G3M9 [endoplasmic reticulum]. KLMA_90003_OG_M1_ERNG_NG_OSTC_complex ER N-glycosylation, no gene assigned.
- KLMA_90003_sp [endoplasmic reticulum] → KLMA 90003 sp [cytoplasm]. KLMA_90003_export sp to cytosol, no gene assigned.
- 8 Ubiquitin for Transfer [cytoplasm] + KLMA_90003_OG_M1_M9_misf_G5 [endoplasmic reticulum] → 8 Ubiquitin [cytoplasm] + KLMA 90003 OG M1 M9 misf G6 [cytoplasm]. KLMA_90003_OG_M1_M9_Survaliancecplx formation of misfoled protein_Yos9p_Hrd1p_Hrd3p, no gene assigned.
- KLMA 90003 OG M1 M9 misf G6 [cytoplasm] → 2 N-acetyl-alpha-D-glucosamine 1-phosphate [cytoplasm] + 8 D-mannose [endoplasmic reticulum] + KLMA 90003 misfolding [cytoplasm]. KLMA 90003 OG M1 M9 ERAD sec Dsk2p Rad23p Png1p Uba1p complex, no gene assigned.
- H2O [cytoplasm] + GTP [cytoplasm] + KLMA 90003 OG M1 M8 GNG G4 GOG G2 mature[Golgi] [Golgi] → H+ [cytoplasm] + phosphate [cytoplasm] + GDP [cytoplasm] + KLMA_90003_folding [cell envelope]. KLMA 90003 OG M1 M8 GNG G4 GOG G2 mature LDSV Arf1p Sec3p Sec5p Sec6p Sec8p Sec10p Sec15p Exo70p Exo84p Sec4p Chc1p Clc1p, no gene assigned.
- KLMA_90003_folding [cell envelope] → r 0176 1 complex [cytoplasm]. r_0176_1_complex_formation, no gene assigned.
- KLMA_90003_folding [cell envelope] → r 1623 complex [cytoplasm]. r_1623_complex_formation, no gene assigned.
- H2O [cytoplasm] + KLMA 90009 translocate 3 [cytoplasm] → KLMA_90009 [endoplasmic reticulum] + KLMA_90009_sp [endoplasmic reticulum]. KLMA_90009 Signal peptidase, no gene assigned.
- KLMA_90009_sp [endoplasmic reticulum] → KLMA 90009 sp [cytoplasm]. KLMA_90009_export sp to cytosol, no gene assigned.
- 8 Ubiquitin for Transfer [cytoplasm] + KLMA_90009_misf_G5 [endoplasmic reticulum] → 8 Ubiquitin [cytoplasm] + KLMA 90009 misf G6 [cytoplasm]. KLMA_90009_Survaliancecplx formation of misfoled protein_Yos9p_Hrd1p_Hrd3p, no gene assigned.
- KLMA 90009 mature[Golgi] [Golgi] → KLMA_90009_folding [mitochondrial membrane]. KLMA 90009 mature transportFromGolgiToOthercompartment, no gene assigned.
- KLMA_90009_folding [mitochondrial membrane] → r 0175 10 complex [cytoplasm]. r_0175_10_complex_formation, no gene assigned.
- KLMA_90009_folding [mitochondrial membrane] → r 0177 3 complex [cytoplasm]. r_0177_3_complex_formation, no gene assigned.
- H2O [cytoplasm] + KLMA 90010 translocate 3 [cytoplasm] → KLMA_90010 [endoplasmic reticulum] + KLMA_90010_sp [endoplasmic reticulum]. KLMA_90010 Signal peptidase, no gene assigned.
- dolichyl D-mannosyl phosphate [endoplasmic reticulum] + KLMA_90010 [endoplasmic reticulum] → dolichyl phosphate[endoplasmic reticulum] + KLMA_90010_OG_M1 [endoplasmic reticulum]. KLMA_90010_OG_EROG_Pmt2p_Pmt5p_Pmt1p_Pmt6p_Pmt4p_Pmt3p_complex ER O-glycosylation, no gene assigned.
- Glucose(3)Mannose(9)GlucoseNAc(2)-PP-dolichol [endoplasmic reticulum] + KLMA_90010_OG_M1 [endoplasmic reticulum] → dolichyl phosphate[endoplasmic reticulum] + KLMA_90010_OG_M1_G3M9 [endoplasmic reticulum]. KLMA_90010_OG_M1_ERNG_NG_OSTC_complex ER N-glycosylation, no gene assigned.
- KLMA_90010_sp [endoplasmic reticulum] → KLMA 90010 sp [cytoplasm]. KLMA_90010_export sp to cytosol, no gene assigned.
- 8 Ubiquitin for Transfer [cytoplasm] + KLMA_90010_OG_M1_M9_misf_G5 [endoplasmic reticulum] → 8 Ubiquitin [cytoplasm] + KLMA 90010 OG M1 M9 misf G6 [cytoplasm]. KLMA_90010_OG_M1_M9_Survaliancecplx formation of misfoled protein_Yos9p_Hrd1p_Hrd3p, no gene assigned.
- KLMA 90010 OG M1 M9 misf G6 [cytoplasm] → 2 N-acetyl-alpha-D-glucosamine 1-phosphate [cytoplasm] + 8 D-mannose [endoplasmic reticulum] + KLMA 90010 misfolding [cytoplasm]. KLMA 90010 OG M1 M9 ERAD sec Dsk2p Rad23p Png1p Uba1p complex, no gene assigned.
- H2O [cytoplasm] + GTP [cytoplasm] + KLMA 90010 OG M1 M8 GNG G4 GOG G2 mature[Golgi] [Golgi] → H+ [cytoplasm] + phosphate [cytoplasm] + GDP [cytoplasm] + KLMA_90010_folding [cell envelope]. KLMA 90010 OG M1 M8 GNG G4 GOG G2 mature LDSV Arf1p Sec3p Sec5p Sec6p Sec8p Sec10p Sec15p Exo70p Exo84p Sec4p Chc1p Clc1p, no gene assigned.
- KLMA_90010_folding [cell envelope] → r 0177 1 complex [cytoplasm]. r_0177_1_complex_formation, no gene assigned.
- H2O [cytoplasm] + KLMA 90011 translocate 3 [cytoplasm] → KLMA_90011 [endoplasmic reticulum] + KLMA_90011_sp [endoplasmic reticulum]. KLMA_90011 Signal peptidase, no gene assigned.
- dolichyl D-mannosyl phosphate [endoplasmic reticulum] + KLMA_90011 [endoplasmic reticulum] → dolichyl phosphate[endoplasmic reticulum] + KLMA_90011_OG_M1 [endoplasmic reticulum]. KLMA_90011_OG_EROG_Pmt2p_Pmt5p_Pmt1p_Pmt6p_Pmt4p_Pmt3p_complex ER O-glycosylation, no gene assigned.
- Glucose(3)Mannose(9)GlucoseNAc(2)-PP-dolichol [endoplasmic reticulum] + KLMA_90011_OG_M1 [endoplasmic reticulum] → dolichyl phosphate[endoplasmic reticulum] + KLMA_90011_OG_M1_G3M9 [endoplasmic reticulum]. KLMA_90011_OG_M1_ERNG_NG_OSTC_complex ER N-glycosylation, no gene assigned.
- KLMA_90011_sp [endoplasmic reticulum] → KLMA 90011 sp [cytoplasm]. KLMA_90011_export sp to cytosol, no gene assigned.
- 8 Ubiquitin for Transfer [cytoplasm] + KLMA_90011_OG_M1_M9_misf_G5 [endoplasmic reticulum] → 8 Ubiquitin [cytoplasm] + KLMA 90011 OG M1 M9 misf G6 [cytoplasm]. KLMA_90011_OG_M1_M9_Survaliancecplx formation of misfoled protein_Yos9p_Hrd1p_Hrd3p, no gene assigned.
- KLMA 90011 OG M1 M9 misf G6 [cytoplasm] → 2 N-acetyl-alpha-D-glucosamine 1-phosphate [cytoplasm] + 8 D-mannose [endoplasmic reticulum] + KLMA 90011 misfolding [cytoplasm]. KLMA 90011 OG M1 M9 ERAD sec Dsk2p Rad23p Png1p Uba1p complex, no gene assigned.
- H2O [cytoplasm] + GTP [cytoplasm] + KLMA 90011 OG M1 M8 GNG G4 GOG G2 mature[Golgi] [Golgi] → H+ [cytoplasm] + phosphate [cytoplasm] + GDP [cytoplasm] + KLMA_90011_folding [cell envelope]. KLMA 90011 OG M1 M8 GNG G4 GOG G2 mature LDSV Arf1p Sec3p Sec5p Sec6p Sec8p Sec10p Sec15p Exo70p Exo84p Sec4p Chc1p Clc1p, no gene assigned.
- KLMA_90011_folding [cell envelope] → r 0175 3 complex [cytoplasm]. r_0175_3_complex_formation, no gene assigned.
- H2O [cytoplasm] + KLMA 90012 translocate 3 [cytoplasm] → KLMA_90012 [endoplasmic reticulum] + KLMA_90012_sp [endoplasmic reticulum]. KLMA_90012 Signal peptidase, no gene assigned.
- dolichyl D-mannosyl phosphate [endoplasmic reticulum] + KLMA_90012 [endoplasmic reticulum] → dolichyl phosphate[endoplasmic reticulum] + KLMA_90012_OG_M1 [endoplasmic reticulum]. KLMA_90012_OG_EROG_Pmt2p_Pmt5p_Pmt1p_Pmt6p_Pmt4p_Pmt3p_complex ER O-glycosylation, no gene assigned.
- KLMA_90012_sp [endoplasmic reticulum] → KLMA 90012 sp [cytoplasm]. KLMA_90012_export sp to cytosol, no gene assigned.
- 8 Ubiquitin for Transfer [cytoplasm] + KLMA_90012_OG_M1_misf_G5 [endoplasmic reticulum] → 8 Ubiquitin [cytoplasm] + KLMA 90012 OG M1 misf G6 [cytoplasm]. KLMA_90012_OG_M1_Survaliancecplx formation of misfoled protein_Yos9p_Hrd1p_Hrd3p, no gene assigned.
- KLMA 90012 OG M1 misf G6 [cytoplasm] → D-mannose [endoplasmic reticulum] + KLMA 90012 misfolding [cytoplasm]. KLMA 90012 OG M1 ERAD sec Dsk2p Rad23p Png1p Uba1p complex, no gene assigned.
- H2O [cytoplasm] + GTP [cytoplasm] + KLMA 90012 OG M1 GOG G2 mature[Golgi] [Golgi] → H+ [cytoplasm] + phosphate [cytoplasm] + GDP [cytoplasm] + KLMA_90012_folding [cell envelope]. KLMA 90012 OG M1 GOG G2 mature LDSV Arf1p Sec3p Sec5p Sec6p Sec8p Sec10p Sec15p Exo70p Exo84p Sec4p Chc1p Clc1p, no gene assigned.
- KLMA_90012_folding [cell envelope] → r 0177 4 complex [cytoplasm]. r_0177_4_complex_formation, no gene assigned.
- KLMA 20391 folding [cytoplasm] + KLMA 30095 folding [cytoplasm] + KLMA 20714 folding [cytoplasm] + KLMA 10588 folding [cytoplasm] + KLMA 50340 folding [cytoplasm] + KLMA 40545 folding [cytoplasm] → sec_SRPC_complex [endoplasmic reticulum membrane]. sec_SRPC_complex_formation, no gene assigned.
- KLMA 20459 folding [cytoplasm] + KLMA 50469 folding [mitochondrion] + KLMA 80173 folding [cytoplasm] → sec_Ssa1_Ydj1_Snl1_complex [endoplasmic reticulum membrane]. sec_Ssa1_Ydj1_Snl1_complex_formation, no gene assigned.
- KLMA_20518_folding [endoplasmic reticulum] → sec_Ted1p_complex [endoplasmic reticulum membrane]. sec_Ted1p_complex_formation, no gene assigned.
- KLMA_40509_folding [endoplasmic reticulum] → sec_Mns1p_complex [endoplasmic reticulum membrane]. sec_Mns1p_complex_formation, no gene assigned.
- KLMA_20068_folding [endoplasmic reticulum] + KLMA_80362_folding [endoplasmic reticulum] + KLMA 40380 folding [cytoplasm] → sec_Cue1p_Ubc6p_Ubc7p_Doa10p_complex [endoplasmic reticulum membrane]. sec_Cue1p_Ubc6p_Ubc7p_Doa10p_complex_formation, no gene assigned.
- KLMA 10585 folding [cytoplasm] + KLMA 10706 folding [nucleus] + KLMA 10796 folding [cytoplasm] + KLMA 30033 folding [cytoplasm] → sec Dsk2p Rad23p Png1p Uba1p complex [cytoplasm]. sec_Dsk2p_Rad23p_Png1p_Uba1p_complex_formation, no gene assigned.
- KLMA 10585 folding [cytoplasm] + KLMA 10706 folding [nucleus] + KLMA 30033 folding [cytoplasm] → sec Dsk2p Rad23p Uba1p complex [cytoplasm]. sec_Dsk2p_Rad23p_Uba1p_complex_formation, no gene assigned.
- KLMA_80049_folding [endoplasmic reticulum] + KLMA 70378 folding[Golgi] [Golgi] → sec_MPOLI_complex[Golgi membrane] [Golgi membrane]. sec_MPOLI_complex_formation, no gene assigned.
- KLMA_10707_folding [endoplasmic reticulum] + KLMA 30031 folding[Golgi] [Golgi] + KLMA 70378 folding[Golgi] [Golgi] + KLMA_30512_folding [endoplasmic reticulum] + KLMA 10371 folding[Golgi] [Golgi] → sec_MPoLII_complex[Golgi membrane] [Golgi membrane]. sec_MPoLII_complex_formation, no gene assigned.
- KLMA 80225 folding[Golgi] [Golgi] + KLMA 30349 folding[Golgi] [Golgi] + KLMA 10739 folding[Golgi] [Golgi] → sec_Kre2p_ktr1p_ktr3p_complex[Golgi membrane] [Golgi membrane]. sec_Kre2p_ktr1p_ktr3p_complex_formation, no gene assigned.
- KLMA_80064_folding [endoplasmic reticulum] + KLMA 60272 folding[Golgi] [Golgi] + KLMA 70241 folding[Golgi] [Golgi] → sec_Mnn1p_Mnn2p_Mnn5p_complex[Golgi membrane] [Golgi membrane]. sec_Mnn1p_Mnn2p_Mnn5p_complex_formation, no gene assigned.
- KLMA_80063_folding [endoplasmic reticulum] → sec_Mnn1p_complex[Golgi membrane] [Golgi membrane]. sec_Mnn1p_complex_formation, no gene assigned.
- H2O [cytoplasm] + KLMA 10049 translocate 3 [cytoplasm] → KLMA_10049 [endoplasmic reticulum] + KLMA_10049_sp [endoplasmic reticulum]. KLMA_10049 Signal peptidase, no gene assigned.
- KLMA_10049_sp [endoplasmic reticulum] → KLMA 10049 sp [cytoplasm]. KLMA_10049_export sp to cytosol, no gene assigned.
- 8 Ubiquitin for Transfer [cytoplasm] + KLMA_10049_DSB_M9_misf_G5 [endoplasmic reticulum] → 8 Ubiquitin [cytoplasm] + KLMA 10049 DSB M9 misf G6 [cytoplasm]. KLMA_10049_DSB_M9_Survaliancecplx formation of misfoled protein_Yos9p_Hrd1p_Hrd3p, no gene assigned.
- KLMA 10049 DSB M9 misf G6 [cytoplasm] → 2 N-acetyl-alpha-D-glucosamine 1-phosphate [cytoplasm] + 7 D-mannose [endoplasmic reticulum] + KLMA 10049 misfolding [cytoplasm]. KLMA 10049 DSB M9 ERAD sec Dsk2p Rad23p Png1p Uba1p complex, no gene assigned.
- 2 H2O [cytoplasm] + 2 GTP [cytoplasm] + KLMA 10049 DSB M8 GNG G4 mature[Golgi] [Golgi] → 2 H+ [cytoplasm] + 2 phosphate [cytoplasm] + 2 GDP [cytoplasm] + KLMA 10049 DSB M8 GNG G4 mature COPI G1 [cytoplasm]. KLMA 10049 DSB M8 GNG G4 mature GLER COPI formation Arf1p Gea1p Gea2p Rer1p Erd2p Cop1p Sec26p Sec27p Sec21p Ret2p Sec28p Ret3p, no gene assigned.
- KLMA 10049 DSB M8 GNG G4 mature COPI G1 [cytoplasm] → KLMA_10049_mature [endoplasmic reticulum]. KLMA 10049 DSB M8 GNG G4 mature GLER COPI uncoating and fission Rer1p Ret2p Cop1p Sec27p Sec21p Bet1p, no gene assigned.
- H2O [cytoplasm] + KLMA 10094 translocate 3 [cytoplasm] → KLMA_10094 [endoplasmic reticulum] + KLMA_10094_sp [endoplasmic reticulum]. KLMA_10094 Signal peptidase, no gene assigned.
- KLMA_10094_sp [endoplasmic reticulum] → KLMA 10094 sp [cytoplasm]. KLMA_10094_export sp to cytosol, no gene assigned.
- 8 Ubiquitin for Transfer [cytoplasm] + KLMA_10094_misf_G5 [endoplasmic reticulum] → 8 Ubiquitin [cytoplasm] + KLMA 10094 misf G6 [cytoplasm]. KLMA_10094_ERADM_sec_Sbh1p_Sss1p_Ssh1p_Cdc48p_Ubx2p_Ufd1p_Npl4p_complex, no gene assigned.
- 2 H2O [cytoplasm] + 2 GTP [cytoplasm] + KLMA 10094 mature[Golgi] [Golgi] → 2 H+ [cytoplasm] + 2 phosphate [cytoplasm] + 2 GDP [cytoplasm] + KLMA 10094 mature COPI G1 [cytoplasm]. KLMA 10094 mature GLER COPI formation Arf1p Gea1p Gea2p Rer1p Erd2p Cop1p Sec26p Sec27p Sec21p Ret2p Sec28p Ret3p, no gene assigned.
- KLMA 10094 mature COPI G1 [cytoplasm] → KLMA_10094_mature [endoplasmic reticulum]. KLMA 10094 mature GLER COPI uncoating and fission Rer1p Ret2p Cop1p Sec27p Sec21p Bet1p, no gene assigned.
- KLMA_10094_mature [endoplasmic reticulum] → KLMA_10094_folding [endoplasmic reticulum membrane]. KLMA_10094_mature_GLER3_final demand, no gene assigned.
- H2O [cytoplasm] + KLMA 10371 translocate 3 [cytoplasm] → KLMA_10371 [endoplasmic reticulum] + KLMA_10371_sp [endoplasmic reticulum]. KLMA_10371 Signal peptidase, no gene assigned.
- KLMA_10371_sp [endoplasmic reticulum] → KLMA 10371 sp [cytoplasm]. KLMA_10371_export sp to cytosol, no gene assigned.
- 8 Ubiquitin for Transfer [cytoplasm] + KLMA_10371_misf_G5 [endoplasmic reticulum] → 8 Ubiquitin [cytoplasm] + KLMA 10371 misf G6 [cytoplasm]. KLMA_10371_Survaliancecplx formation of misfoled protein_Yos9p_Hrd1p_Hrd3p, no gene assigned.
- H2O [cytoplasm] + KLMA 10441 translocate 3 [cytoplasm] → KLMA_10441 [endoplasmic reticulum] + KLMA_10441_sp [endoplasmic reticulum]. KLMA_10441 Signal peptidase, no gene assigned.
- KLMA_10441_sp [endoplasmic reticulum] → KLMA 10441 sp [cytoplasm]. KLMA_10441_export sp to cytosol, no gene assigned.
- 8 Ubiquitin for Transfer [cytoplasm] + KLMA_10441_misf_G5 [endoplasmic reticulum] → 8 Ubiquitin [cytoplasm] + KLMA 10441 misf G6 [cytoplasm]. KLMA_10441_Survaliancecplx formation of misfoled protein_Yos9p_Hrd1p_Hrd3p, no gene assigned.
- H2O [cytoplasm] + GTP [cytoplasm] + KLMA 10441 mature[Golgi] [Golgi] → H+ [cytoplasm] + phosphate [cytoplasm] + GDP [cytoplasm] + KLMA_10441_folding [cell envelope]. KLMA 10441 mature LDSV Arf1p Sec3p Sec5p Sec6p Sec8p Sec10p Sec15p Exo70p Exo84p Sec4p Chc1p Clc1p, no gene assigned.
- KLMA_50394_folding [cell envelope] + KLMA_10441_folding [cell envelope] + KLMA 60523 folding [cytoplasm] + KLMA 40560 folding [cytoplasm] + KLMA 70400 folding [cytoplasm] + KLMA 60410 folding [cytoplasm] → sec_Rer1p_Ret2p_Cop1p_Sec27p_Sec21p_Bet1p_complex[Golgi membrane] [Golgi membrane]. sec_Rer1p_Ret2p_Cop1p_Sec27p_Sec21p_Bet1p_complex_formation, no gene assigned.
- H2O [cytoplasm] + KLMA 10448 translocate 3 [cytoplasm] → KLMA_10448 [endoplasmic reticulum] + KLMA_10448_sp [endoplasmic reticulum]. KLMA_10448 Signal peptidase, no gene assigned.
- KLMA_10448_sp [endoplasmic reticulum] → KLMA 10448 sp [cytoplasm]. KLMA_10448_export sp to cytosol, no gene assigned.
- 8 Ubiquitin for Transfer [cytoplasm] + KLMA_10448_misf_G5 [endoplasmic reticulum] → 8 Ubiquitin [cytoplasm] + KLMA 10448 misf G6 [cytoplasm]. KLMA_10448_Survaliancecplx formation of misfoled protein_Yos9p_Hrd1p_Hrd3p, no gene assigned.
- H2O [cytoplasm] + GTP [cytoplasm] + KLMA 10448 mature[Golgi] [Golgi] → H+ [cytoplasm] + phosphate [cytoplasm] + GDP [cytoplasm] + KLMA_10448_folding [cell envelope]. KLMA 10448 mature LDSV Arf1p Sec3p Sec5p Sec6p Sec8p Sec10p Sec15p Exo70p Exo84p Sec4p Chc1p Clc1p, no gene assigned.
- H2O [cytoplasm] + KLMA 10478 translocate 3 [cytoplasm] → KLMA_10478 [endoplasmic reticulum] + KLMA_10478_sp [endoplasmic reticulum]. KLMA_10478 Signal peptidase, no gene assigned.
- 2 Glucose(3)Mannose(9)GlucoseNAc(2)-PP-dolichol [endoplasmic reticulum] + KLMA_10478 [endoplasmic reticulum] → 2 dolichyl phosphate[endoplasmic reticulum] + KLMA_10478_G3M9 [endoplasmic reticulum]. KLMA_10478_ERNG_NG_OSTC_complex ER N-glycosylation, no gene assigned.
- KLMA_10478_sp [endoplasmic reticulum] → KLMA 10478 sp [cytoplasm]. KLMA_10478_export sp to cytosol, no gene assigned.
- 8 Ubiquitin for Transfer [cytoplasm] + KLMA_10478_M9_misf_G5 [endoplasmic reticulum] → 8 Ubiquitin [cytoplasm] + KLMA 10478 M9 misf G6 [cytoplasm]. KLMA 10478 M9 ERADM sec Sbh1p Sss1p Ssh1p Cdc48p Ubx2p Ufd1p Npl4p complex, no gene assigned.
- KLMA 10478 M9 misf G6 [cytoplasm] → 4 N-acetyl-alpha-D-glucosamine 1-phosphate [cytoplasm] + 14 D-mannose [endoplasmic reticulum] + KLMA 10478 misfolding [cytoplasm]. KLMA 10478 M9 ERAD sec Dsk2p Rad23p Png1p Uba1p complex, no gene assigned.
- 2 H2O [cytoplasm] + 2 GTP [cytoplasm] + KLMA 10478 M8 GNG G4 mature[Golgi] [Golgi] → 2 H+ [cytoplasm] + 2 phosphate [cytoplasm] + 2 GDP [cytoplasm] + KLMA 10478 M8 GNG G4 mature COPI G1 [cytoplasm]. KLMA 10478 M8 GNG G4 mature GLER COPI formation Arf1p Gea1p Gea2p Rer1p Erd2p Cop1p Sec26p Sec27p Sec21p Ret2p Sec28p Ret3p, no gene assigned.
- KLMA 10478 M8 GNG G4 mature COPI G1 [cytoplasm] → KLMA_10478_mature [endoplasmic reticulum]. KLMA 10478 M8 GNG G4 mature GLER COPI uncoating and fission Rer1p Ret2p Cop1p Sec27p Sec21p Bet1p, no gene assigned.
- H2O [cytoplasm] + KLMA 10548 translocate 3 [cytoplasm] → KLMA_10548 [endoplasmic reticulum] + KLMA_10548_sp [endoplasmic reticulum]. KLMA_10548 Signal peptidase, no gene assigned.
- dolichyl D-mannosyl phosphate [endoplasmic reticulum] + KLMA_10548 [endoplasmic reticulum] → dolichyl phosphate[endoplasmic reticulum] + KLMA_10548_OG_M1 [endoplasmic reticulum]. KLMA_10548_OG_EROG_Pmt2p_Pmt5p_Pmt1p_Pmt6p_Pmt4p_Pmt3p_complex ER O-glycosylation, no gene assigned.
- 3 Glucose(3)Mannose(9)GlucoseNAc(2)-PP-dolichol [endoplasmic reticulum] + KLMA_10548_OG_M1 [endoplasmic reticulum] → 3 dolichyl phosphate[endoplasmic reticulum] + KLMA_10548_OG_M1_G3M9 [endoplasmic reticulum]. KLMA_10548_OG_M1_ERNG_NG_OSTC_complex ER N-glycosylation, no gene assigned.
- KLMA_10548_sp [endoplasmic reticulum] → KLMA 10548 sp [cytoplasm]. KLMA_10548_export sp to cytosol, no gene assigned.
- 8 Ubiquitin for Transfer [cytoplasm] + KLMA_10548_OG_M1_M9_misf_G5 [endoplasmic reticulum] → 8 Ubiquitin [cytoplasm] + KLMA 10548 OG M1 M9 misf G6 [cytoplasm]. KLMA_10548_OG_M1_M9_Survaliancecplx formation of misfoled protein_Yos9p_Hrd1p_Hrd3p, no gene assigned.
- KLMA 10548 OG M1 M9 misf G6 [cytoplasm] → 6 N-acetyl-alpha-D-glucosamine 1-phosphate [cytoplasm] + 22 D-mannose [endoplasmic reticulum] + KLMA 10548 misfolding [cytoplasm]. KLMA 10548 OG M1 M9 ERAD sec Dsk2p Rad23p Png1p Uba1p complex, no gene assigned.
- H2O [cytoplasm] + GTP [cytoplasm] + KLMA 10548 OG M1 M8 GNG G4 GOG G2 mature[Golgi] [Golgi] → H+ [cytoplasm] + phosphate [cytoplasm] + GDP [cytoplasm] + KLMA_10548_folding [cell envelope]. KLMA 10548 OG M1 M8 GNG G4 GOG G2 mature LDSV Arf1p Sec3p Sec5p Sec6p Sec8p Sec10p Sec15p Exo70p Exo84p Sec4p Chc1p Clc1p, no gene assigned.
- H2O [cytoplasm] + KLMA 10618 translocate 3 [cytoplasm] → KLMA_10618 [endoplasmic reticulum] + KLMA_10618_sp [endoplasmic reticulum]. KLMA_10618 Signal peptidase, no gene assigned.
- KLMA_10618_sp [endoplasmic reticulum] → KLMA 10618 sp [cytoplasm]. KLMA_10618_export sp to cytosol, no gene assigned.
- 8 Ubiquitin for Transfer [cytoplasm] + KLMA_10618_misf_G5 [endoplasmic reticulum] → 8 Ubiquitin [cytoplasm] + KLMA 10618 misf G6 [cytoplasm]. KLMA_10618_ERADM_sec_Sbh1p_Sss1p_Ssh1p_Cdc48p_Ubx2p_Ufd1p_Npl4p_complex, no gene assigned.
- 2 H2O [cytoplasm] + 2 GTP [cytoplasm] + KLMA 10618 mature[Golgi] [Golgi] → 2 H+ [cytoplasm] + 2 phosphate [cytoplasm] + 2 GDP [cytoplasm] + KLMA 10618 mature COPI G1 [cytoplasm]. KLMA 10618 mature GLER COPI formation Arf1p Gea1p Gea2p Rer1p Erd2p Cop1p Sec26p Sec27p Sec21p Ret2p Sec28p Ret3p, no gene assigned.
- KLMA 10618 mature COPI G1 [cytoplasm] → KLMA_10618_mature [endoplasmic reticulum]. KLMA 10618 mature GLER COPI uncoating and fission Rer1p Ret2p Cop1p Sec27p Sec21p Bet1p, no gene assigned.
- KLMA_10618_mature [endoplasmic reticulum] → KLMA_10618_folding [endoplasmic reticulum membrane]. KLMA_10618_mature_GLER3_final demand, no gene assigned.
- KLMA 10706 peptide [cytoplasm] → KLMA 10706 peptide [nucleus]. Importing KLMA_10706 into n, no gene assigned.
- KLMA 10706 subunit [nucleus] → KLMA 10706 subunit [cytoplasm]. export KLMA_10706 subunit from n, no gene assigned.
- H2O [cytoplasm] + KLMA 10751 translocate 3 [cytoplasm] → KLMA_10751 [endoplasmic reticulum] + KLMA_10751_sp [endoplasmic reticulum]. KLMA_10751 Signal peptidase, no gene assigned.
- KLMA_10751_sp [endoplasmic reticulum] → KLMA 10751 sp [cytoplasm]. KLMA_10751_export sp to cytosol, no gene assigned.
- 8 Ubiquitin for Transfer [cytoplasm] + KLMA_10751_misf_G5 [endoplasmic reticulum] → 8 Ubiquitin [cytoplasm] + KLMA 10751 misf G6 [cytoplasm]. KLMA_10751_ERADM_sec_Sbh1p_Sss1p_Ssh1p_Cdc48p_Ubx2p_Ufd1p_Npl4p_complex, no gene assigned.
- 2 H2O [cytoplasm] + 2 GTP [cytoplasm] + KLMA 10751 mature[Golgi] [Golgi] → 2 H+ [cytoplasm] + 2 phosphate [cytoplasm] + 2 GDP [cytoplasm] + KLMA 10751 mature COPI G1 [cytoplasm]. KLMA 10751 mature GLER COPI formation Arf1p Gea1p Gea2p Rer1p Erd2p Cop1p Sec26p Sec27p Sec21p Ret2p Sec28p Ret3p, no gene assigned.
- KLMA 10751 mature COPI G1 [cytoplasm] → KLMA_10751_mature [endoplasmic reticulum]. KLMA 10751 mature GLER COPI uncoating and fission Rer1p Ret2p Cop1p Sec27p Sec21p Bet1p, no gene assigned.
- KLMA_10751_mature [endoplasmic reticulum] → KLMA_10751_folding [endoplasmic reticulum membrane]. KLMA_10751_mature_GLER3_final demand, no gene assigned.
- KLMA_10257_folding [endoplasmic reticulum] + 2 KLMA_70251_folding [endoplasmic reticulum] + KLMA_20068_folding [endoplasmic reticulum] + KLMA_80362_folding [endoplasmic reticulum] + KLMA 30210 folding [cytoplasm] + KLMA_10751_folding [endoplasmic reticulum membrane] → sec_Cue1p_Ubc6p_Ubc7p_Hrd1p_Hrd3p_Der1p_complex [endoplasmic reticulum membrane]. sec_Cue1p_Ubc6p_Ubc7p_Hrd1p_Hrd3p_Der1p_complex_formation, no gene assigned.
- 59 ATP [cytoplasm] + 59 H2O [cytoplasm] + KLMA 10779 translocate 3 [cytoplasm] → 59 H+ [cytoplasm] + 59 ADP [cytoplasm] + 59 phosphate [cytoplasm] + KLMA_10779 [endoplasmic reticulum]. KLMA_10779_Post_translation_PSTA_sec_BIP_NEFS_complex, no gene assigned.
- 8 Ubiquitin for Transfer [cytoplasm] + KLMA_10779_misf_G5 [endoplasmic reticulum] → 8 Ubiquitin [cytoplasm] + KLMA 10779 misf G6 [cytoplasm]. KLMA_10779_Survaliancecplx formation of misfoled protein_Yos9p_Hrd1p_Hrd3p, no gene assigned.
- 2 H2O [cytoplasm] + 2 GTP [cytoplasm] + KLMA 10779 mature[Golgi] [Golgi] → 2 H+ [cytoplasm] + 2 phosphate [cytoplasm] + 2 GDP [cytoplasm] + KLMA 10779 mature COPI G1 [cytoplasm]. KLMA 10779 mature GLER COPI formation Arf1p Gea1p Gea2p Rer1p Erd2p Cop1p Sec26p Sec27p Sec21p Ret2p Sec28p Ret3p, no gene assigned.
- KLMA 10779 mature COPI G1 [cytoplasm] → KLMA_10779_mature [endoplasmic reticulum]. KLMA 10779 mature GLER COPI uncoating and fission Rer1p Ret2p Cop1p Sec27p Sec21p Bet1p, no gene assigned.
- KLMA_10779_mature [endoplasmic reticulum] → KLMA_10779_folding [endoplasmic reticulum membrane]. KLMA_10779_mature_GLER3_final demand, no gene assigned.
- KLMA_70250_folding [cell envelope] + KLMA 60508 folding [cytoplasm] + KLMA_10779_folding [endoplasmic reticulum membrane] + KLMA_30502_folding [endoplasmic reticulum membrane] + KLMA 50522 folding [vacuole] + KLMA_70106_folding [cell envelope] → sec_Sec13p_Sec31p_Sec16p_Sed4p_Sec5p_Sec17p_complex [endoplasmic reticulum membrane]. sec_Sec13p_Sec31p_Sec16p_Sed4p_Sec5p_Sec17p_complex_formation, no gene assigned.
- 6 ATP [cytoplasm] + 6 H2O [cytoplasm] + KLMA 10793 translocate 3 [cytoplasm] → 6 H+ [cytoplasm] + 6 ADP [cytoplasm] + 6 phosphate [cytoplasm] + KLMA_10793 [endoplasmic reticulum]. KLMA_10793_Post_translation_PSTA_sec_BIP_NEFS_complex, no gene assigned.
- 8 Ubiquitin for Transfer [cytoplasm] + KLMA_10793_misf_G5 [endoplasmic reticulum] → 8 Ubiquitin [cytoplasm] + KLMA 10793 misf G6 [cytoplasm]. KLMA_10793_ERADM_sec_Sbh1p_Sss1p_Ssh1p_Cdc48p_Ubx2p_Ufd1p_Npl4p_complex, no gene assigned.
- 2 H2O [cytoplasm] + 2 GTP [cytoplasm] + KLMA 10793 mature[Golgi] [Golgi] → 2 H+ [cytoplasm] + 2 phosphate [cytoplasm] + 2 GDP [cytoplasm] + KLMA 10793 mature COPI G1 [cytoplasm]. KLMA 10793 mature GLER COPI formation Arf1p Gea1p Gea2p Rer1p Erd2p Cop1p Sec26p Sec27p Sec21p Ret2p Sec28p Ret3p, no gene assigned.
- KLMA 10793 mature COPI G1 [cytoplasm] → KLMA_10793_mature [endoplasmic reticulum]. KLMA 10793 mature GLER COPI uncoating and fission Rer1p Ret2p Cop1p Sec27p Sec21p Bet1p, no gene assigned.
- KLMA_10793_mature [endoplasmic reticulum] → KLMA_10793_folding [endoplasmic reticulum membrane]. KLMA_10793_mature_GLER3_final demand, no gene assigned.
- H2O [cytoplasm] + KLMA 20068 translocate 3 [cytoplasm] → KLMA_20068 [endoplasmic reticulum] + KLMA_20068_sp [endoplasmic reticulum]. KLMA_20068 Signal peptidase, no gene assigned.
- dolichyl D-mannosyl phosphate [endoplasmic reticulum] + KLMA_20068 [endoplasmic reticulum] → dolichyl phosphate[endoplasmic reticulum] + KLMA_20068_OG_M1 [endoplasmic reticulum]. KLMA_20068_OG_EROG_Pmt2p_Pmt5p_Pmt1p_Pmt6p_Pmt4p_Pmt3p_complex ER O-glycosylation, no gene assigned.
- 3 Glucose(3)Mannose(9)GlucoseNAc(2)-PP-dolichol [endoplasmic reticulum] + KLMA_20068_OG_M1 [endoplasmic reticulum] → 3 dolichyl phosphate[endoplasmic reticulum] + KLMA_20068_OG_M1_G3M9 [endoplasmic reticulum]. KLMA_20068_OG_M1_ERNG_NG_OSTC_complex ER N-glycosylation, no gene assigned.
- KLMA_20068_sp [endoplasmic reticulum] → KLMA 20068 sp [cytoplasm]. KLMA_20068_export sp to cytosol, no gene assigned.
- 8 Ubiquitin for Transfer [cytoplasm] + KLMA_20068_OG_M1_M9_misf_G5 [endoplasmic reticulum] → 8 Ubiquitin [cytoplasm] + KLMA 20068 OG M1 M9 misf G6 [cytoplasm]. KLMA 20068 OG M1 M9 ERADM sec Sbh1p Sss1p Ssh1p Cdc48p Ubx2p Ufd1p Npl4p complex, no gene assigned.
- KLMA 20068 OG M1 M9 misf G6 [cytoplasm] → 6 N-acetyl-alpha-D-glucosamine 1-phosphate [cytoplasm] + 22 D-mannose [endoplasmic reticulum] + KLMA 20068 misfolding [cytoplasm]. KLMA 20068 OG M1 M9 ERAD sec Dsk2p Rad23p Png1p Uba1p complex, no gene assigned.
- 2 H2O [cytoplasm] + 2 GTP [cytoplasm] + KLMA 20068 OG M1 M8 GNG G4 GOG G2 mature[Golgi] [Golgi] → 2 H+ [cytoplasm] + 2 phosphate [cytoplasm] + 2 GDP [cytoplasm] + KLMA 20068 OG M1 M8 GNG G4 GOG G2 mature COPI G1 [cytoplasm]. KLMA 20068 OG M1 M8 GNG G4 GOG G2 mature GLER COPI formation Arf1p Gea1p Gea2p Rer1p Erd2p Cop1p Sec26p Sec27p Sec21p Ret2p Sec28p Ret3p, no gene assigned.
- KLMA 20068 OG M1 M8 GNG G4 GOG G2 mature COPI G1 [cytoplasm] → KLMA_20068_mature [endoplasmic reticulum]. KLMA 20068 OG M1 M8 GNG G4 GOG G2 mature GLER COPI uncoating and fission Rer1p Ret2p Cop1p Sec27p Sec21p Bet1p, no gene assigned.
- H2O [cytoplasm] + KLMA 20353 translocate 3 [cytoplasm] → KLMA_20353 [endoplasmic reticulum] + KLMA_20353_sp [endoplasmic reticulum]. KLMA_20353 Signal peptidase, no gene assigned.
- Glucose(3)Mannose(9)GlucoseNAc(2)-PP-dolichol [endoplasmic reticulum] + KLMA_20353 [endoplasmic reticulum] → dolichyl phosphate[endoplasmic reticulum] + KLMA_20353_G3M9 [endoplasmic reticulum]. KLMA_20353_ERNG_NG_OSTC_complex ER N-glycosylation, no gene assigned.
- KLMA_20353_sp [endoplasmic reticulum] → KLMA 20353 sp [cytoplasm]. KLMA_20353_export sp to cytosol, no gene assigned.
- 8 Ubiquitin for Transfer [cytoplasm] + KLMA_20353_M9_misf_G5 [endoplasmic reticulum] → 8 Ubiquitin [cytoplasm] + KLMA 20353 M9 misf G6 [cytoplasm]. KLMA_20353_M9_Survaliancecplx formation of misfoled protein_Yos9p_Hrd1p_Hrd3p, no gene assigned.
- KLMA 20353 M9 misf G6 [cytoplasm] → 2 N-acetyl-alpha-D-glucosamine 1-phosphate [cytoplasm] + 7 D-mannose [endoplasmic reticulum] + KLMA 20353 misfolding [cytoplasm]. KLMA 20353 M9 ERAD sec Dsk2p Rad23p Png1p Uba1p complex, no gene assigned.
- 2 H2O [cytoplasm] + 2 GTP [cytoplasm] + KLMA 20353 M8 GNG G4 mature[Golgi] [Golgi] → 2 H+ [cytoplasm] + 2 phosphate [cytoplasm] + 2 GDP [cytoplasm] + KLMA 20353 M8 GNG G4 mature COPI G1 [cytoplasm]. KLMA 20353 M8 GNG G4 mature GLER COPI formation Arf1p Gea1p Gea2p Rer1p Erd2p Cop1p Sec26p Sec27p Sec21p Ret2p Sec28p Ret3p, no gene assigned.
- KLMA 20353 M8 GNG G4 mature COPI G1 [cytoplasm] → KLMA_20353_mature [endoplasmic reticulum]. KLMA 20353 M8 GNG G4 mature GLER COPI uncoating and fission Rer1p Ret2p Cop1p Sec27p Sec21p Bet1p, no gene assigned.
- H2O [cytoplasm] + KLMA 20382 translocate 3 [cytoplasm] → KLMA_20382 [endoplasmic reticulum] + KLMA_20382_sp [endoplasmic reticulum]. KLMA_20382 Signal peptidase, no gene assigned.
- Glucose(3)Mannose(9)GlucoseNAc(2)-PP-dolichol [endoplasmic reticulum] + KLMA_20382 [endoplasmic reticulum] → dolichyl phosphate[endoplasmic reticulum] + KLMA_20382_G3M9 [endoplasmic reticulum]. KLMA_20382_ERNG_NG_OSTC_complex ER N-glycosylation, no gene assigned.
- KLMA_20382_sp [endoplasmic reticulum] → KLMA 20382 sp [cytoplasm]. KLMA_20382_export sp to cytosol, no gene assigned.
- 8 Ubiquitin for Transfer [cytoplasm] + KLMA_20382_M9_misf_G5 [endoplasmic reticulum] → 8 Ubiquitin [cytoplasm] + KLMA 20382 M9 misf G6 [cytoplasm]. KLMA 20382 M9 ERADM sec Sbh1p Sss1p Ssh1p Cdc48p Ubx2p Ufd1p Npl4p complex, no gene assigned.
- KLMA 20382 M9 misf G6 [cytoplasm] → 2 N-acetyl-alpha-D-glucosamine 1-phosphate [cytoplasm] + 7 D-mannose [endoplasmic reticulum] + KLMA 20382 misfolding [cytoplasm]. KLMA 20382 M9 ERAD sec Dsk2p Rad23p Png1p Uba1p complex, no gene assigned.
- 2 H2O [cytoplasm] + 2 GTP [cytoplasm] + KLMA 20382 M8 GNG G4 mature[Golgi] [Golgi] → 2 H+ [cytoplasm] + 2 phosphate [cytoplasm] + 2 GDP [cytoplasm] + KLMA 20382 M8 GNG G4 mature COPI G1 [cytoplasm]. KLMA 20382 M8 GNG G4 mature GLER COPI formation Arf1p Gea1p Gea2p Rer1p Erd2p Cop1p Sec26p Sec27p Sec21p Ret2p Sec28p Ret3p, no gene assigned.
- KLMA 20382 M8 GNG G4 mature COPI G1 [cytoplasm] → KLMA_20382_mature [endoplasmic reticulum]. KLMA 20382 M8 GNG G4 mature GLER COPI uncoating and fission Rer1p Ret2p Cop1p Sec27p Sec21p Bet1p, no gene assigned.
- KLMA_20382_mature [endoplasmic reticulum] → KLMA_20382_folding [endoplasmic reticulum membrane]. KLMA_20382_M8_GNG_G4_mature_GLER3_final demand, no gene assigned.
- KLMA 20419 peptide [cytoplasm] → KLMA_20419_peptide [lipid particle]. Importing KLMA_20419 into lp, no gene assigned.
- KLMA_20419_subunit [lipid particle] → KLMA 20419 subunit [cytoplasm]. export KLMA_20419 subunit from lp, no gene assigned.
- H2O [cytoplasm] + KLMA 20497 translocate 3 [cytoplasm] → KLMA_20497 [endoplasmic reticulum] + KLMA_20497_sp [endoplasmic reticulum]. KLMA_20497 Signal peptidase, no gene assigned.
- 2 Glucose(3)Mannose(9)GlucoseNAc(2)-PP-dolichol [endoplasmic reticulum] + KLMA_20497 [endoplasmic reticulum] → 2 dolichyl phosphate[endoplasmic reticulum] + KLMA_20497_G3M9 [endoplasmic reticulum]. KLMA_20497_ERNG_NG_OSTC_complex ER N-glycosylation, no gene assigned.
- KLMA_20497_sp [endoplasmic reticulum] → KLMA 20497 sp [cytoplasm]. KLMA_20497_export sp to cytosol, no gene assigned.
- 8 Ubiquitin for Transfer [cytoplasm] + KLMA_20497_M9_misf_G5 [endoplasmic reticulum] → 8 Ubiquitin [cytoplasm] + KLMA 20497 M9 misf G6 [cytoplasm]. KLMA 20497 M9 ERADM sec Sbh1p Sss1p Ssh1p Cdc48p Ubx2p Ufd1p Npl4p complex, no gene assigned.
- KLMA 20497 M9 misf G6 [cytoplasm] → 4 N-acetyl-alpha-D-glucosamine 1-phosphate [cytoplasm] + 14 D-mannose [endoplasmic reticulum] + KLMA 20497 misfolding [cytoplasm]. KLMA 20497 M9 ERAD sec Dsk2p Rad23p Png1p Uba1p complex, no gene assigned.
- 2 H2O [cytoplasm] + 2 GTP [cytoplasm] + KLMA 20497 M8 GNG G4 mature[Golgi] [Golgi] → 2 H+ [cytoplasm] + 2 phosphate [cytoplasm] + 2 GDP [cytoplasm] + KLMA 20497 M8 GNG G4 mature COPI G1 [cytoplasm]. KLMA 20497 M8 GNG G4 mature GLER COPI formation Arf1p Gea1p Gea2p Rer1p Erd2p Cop1p Sec26p Sec27p Sec21p Ret2p Sec28p Ret3p, no gene assigned.
- KLMA 20497 M8 GNG G4 mature COPI G1 [cytoplasm] → KLMA_20497_mature [endoplasmic reticulum]. KLMA 20497 M8 GNG G4 mature GLER COPI uncoating and fission Rer1p Ret2p Cop1p Sec27p Sec21p Bet1p, no gene assigned.
- KLMA_20497_mature [endoplasmic reticulum] → KLMA_20497_folding [endoplasmic reticulum membrane]. KLMA_20497_M8_GNG_G4_mature_GLER3_final demand, no gene assigned.
- KLMA_40137_folding [endoplasmic reticulum] + KLMA_60108_folding [endoplasmic reticulum] + KLMA_10478_folding [endoplasmic reticulum] + KLMA_40599_folding [endoplasmic reticulum membrane] + KLMA_20497_folding [endoplasmic reticulum membrane] → sec_GPIR_complex [endoplasmic reticulum membrane]. sec_GPIR_complex_formation, no gene assigned.
- H2O [cytoplasm] + KLMA 20518 translocate 3 [cytoplasm] → KLMA_20518 [endoplasmic reticulum] + KLMA_20518_sp [endoplasmic reticulum]. KLMA_20518 Signal peptidase, no gene assigned.
- 4 Glucose(3)Mannose(9)GlucoseNAc(2)-PP-dolichol [endoplasmic reticulum] + KLMA_20518 [endoplasmic reticulum] → 4 dolichyl phosphate[endoplasmic reticulum] + KLMA_20518_G3M9 [endoplasmic reticulum]. KLMA_20518_ERNG_NG_OSTC_complex ER N-glycosylation, no gene assigned.
- KLMA_20518_sp [endoplasmic reticulum] → KLMA 20518 sp [cytoplasm]. KLMA_20518_export sp to cytosol, no gene assigned.
- 8 Ubiquitin for Transfer [cytoplasm] + KLMA_20518_M9_misf_G5 [endoplasmic reticulum] → 8 Ubiquitin [cytoplasm] + KLMA 20518 M9 misf G6 [cytoplasm]. KLMA 20518 M9 ERADM sec Sbh1p Sss1p Ssh1p Cdc48p Ubx2p Ufd1p Npl4p complex, no gene assigned.
- KLMA 20518 M9 misf G6 [cytoplasm] → 8 N-acetyl-alpha-D-glucosamine 1-phosphate [cytoplasm] + 28 D-mannose [endoplasmic reticulum] + KLMA 20518 misfolding [cytoplasm]. KLMA 20518 M9 ERAD sec Dsk2p Rad23p Png1p Uba1p complex, no gene assigned.
- 2 H2O [cytoplasm] + 2 GTP [cytoplasm] + KLMA 20518 M8 GNG G4 mature[Golgi] [Golgi] → 2 H+ [cytoplasm] + 2 phosphate [cytoplasm] + 2 GDP [cytoplasm] + KLMA 20518 M8 GNG G4 mature COPI G1 [cytoplasm]. KLMA 20518 M8 GNG G4 mature GLER COPI formation Arf1p Gea1p Gea2p Rer1p Erd2p Cop1p Sec26p Sec27p Sec21p Ret2p Sec28p Ret3p, no gene assigned.
- KLMA 20518 M8 GNG G4 mature COPI G1 [cytoplasm] → KLMA_20518_mature [endoplasmic reticulum]. KLMA 20518 M8 GNG G4 mature GLER COPI uncoating and fission Rer1p Ret2p Cop1p Sec27p Sec21p Bet1p, no gene assigned.
- 6 ATP [cytoplasm] + 6 H2O [cytoplasm] + KLMA 20562 translocate 3 [cytoplasm] → 6 H+ [cytoplasm] + 6 ADP [cytoplasm] + 6 phosphate [cytoplasm] + KLMA_20562 [endoplasmic reticulum]. KLMA_20562_Post_translation_PSTA_sec_BIP_NEFS_complex, no gene assigned.
- 8 Ubiquitin for Transfer [cytoplasm] + KLMA_20562_misf_G5 [endoplasmic reticulum] → 8 Ubiquitin [cytoplasm] + KLMA 20562 misf G6 [cytoplasm]. KLMA_20562_Survaliancecplx formation of misfoled protein_Yos9p_Hrd1p_Hrd3p, no gene assigned.
- 2 H2O [cytoplasm] + 2 GTP [cytoplasm] + KLMA 20562 mature[Golgi] [Golgi] → 2 H+ [cytoplasm] + 2 phosphate [cytoplasm] + 2 GDP [cytoplasm] + KLMA 20562 mature COPI G1 [cytoplasm]. KLMA 20562 mature GLER COPI formation Arf1p Gea1p Gea2p Rer1p Erd2p Cop1p Sec26p Sec27p Sec21p Ret2p Sec28p Ret3p, no gene assigned.
- KLMA 20562 mature COPI G1 [cytoplasm] → KLMA_20562_mature [endoplasmic reticulum]. KLMA 20562 mature GLER COPI uncoating and fission Rer1p Ret2p Cop1p Sec27p Sec21p Bet1p, no gene assigned.
- H2O [cytoplasm] + KLMA 20667 translocate 3 [cytoplasm] → KLMA_20667 [endoplasmic reticulum] + KLMA_20667_sp [endoplasmic reticulum]. KLMA_20667 Signal peptidase, no gene assigned.
- KLMA_20667_sp [endoplasmic reticulum] → KLMA 20667 sp [cytoplasm]. KLMA_20667_export sp to cytosol, no gene assigned.
- 8 Ubiquitin for Transfer [cytoplasm] + KLMA_20667_DSB_M9_misf_G5 [endoplasmic reticulum] → 8 Ubiquitin [cytoplasm] + KLMA 20667 DSB M9 misf G6 [cytoplasm]. KLMA_20667_DSB_M9_Survaliancecplx formation of misfoled protein_Yos9p_Hrd1p_Hrd3p, no gene assigned.
- KLMA 20667 DSB M9 misf G6 [cytoplasm] → 10 N-acetyl-alpha-D-glucosamine 1-phosphate [cytoplasm] + 35 D-mannose [endoplasmic reticulum] + KLMA 20667 misfolding [cytoplasm]. KLMA 20667 DSB M9 ERAD sec Dsk2p Rad23p Png1p Uba1p complex, no gene assigned.
- 2 H2O [cytoplasm] + 2 GTP [cytoplasm] + KLMA 20667 DSB M8 GNG G4 mature[Golgi] [Golgi] → 2 H+ [cytoplasm] + 2 phosphate [cytoplasm] + 2 GDP [cytoplasm] + KLMA 20667 DSB M8 GNG G4 mature COPI G1 [cytoplasm]. KLMA 20667 DSB M8 GNG G4 mature GLER COPI formation Arf1p Gea1p Gea2p Rer1p Erd2p Cop1p Sec26p Sec27p Sec21p Ret2p Sec28p Ret3p, no gene assigned.
- KLMA 20667 DSB M8 GNG G4 mature COPI G1 [cytoplasm] → KLMA_20667_mature [endoplasmic reticulum]. KLMA 20667 DSB M8 GNG G4 mature GLER COPI uncoating and fission Rer1p Ret2p Cop1p Sec27p Sec21p Bet1p, no gene assigned.
- KLMA_20667_mature [endoplasmic reticulum] → KLMA_20667_folding [endoplasmic reticulum membrane]. KLMA_20667_DSB_M8_GNG_G4_mature_GLER3_final demand, no gene assigned.
- KLMA_10049_folding [endoplasmic reticulum] + KLMA_80182_folding [cell envelope] + KLMA_20667_folding [endoplasmic reticulum membrane] → sec_PDI1_ERV2_Ero1p_complex [endoplasmic reticulum]. sec_PDI1_ERV2_Ero1p_complex_formation, no gene assigned.
- KLMA_10049_folding [endoplasmic reticulum] + KLMA_20667_folding [endoplasmic reticulum membrane] → sec_pdi1p_ero1p_complex [endoplasmic reticulum]. sec_pdi1p_ero1p_complex_formation, no gene assigned.
- KLMA 30127 peptide [cytoplasm] → KLMA 30127 peptide [vacuole]. Importing KLMA_30127 into v, no gene assigned.
- KLMA 30127 subunit [vacuole] → KLMA 30127 subunit [cytoplasm]. export KLMA_30127 subunit from v, no gene assigned.
- H2O [cytoplasm] + KLMA 30141 translocate 3 [cytoplasm] → KLMA_30141 [endoplasmic reticulum] + KLMA_30141_sp [endoplasmic reticulum]. KLMA_30141 Signal peptidase, no gene assigned.